Phenylalanine metabolism in Rickettsia prowazekii str. Chernikova
Subsystem of Path2Models BMID000000141528, a genome-scale metabolic model of Rickettsia prowazekii str. Chernikova. It holds 6 reactions and 2 genes.
The model assigns no subsystems; reactions are grouped by the KEGG pathway of their KEGG reaction, so a group may be only a fragment of its pathway. Arrows are two-way because the pipeline did not curate directions.

1. L-Phenylalanine:2-oxoglutarate aminotransferase, EC 2.6.1.1, 2.6.1.24, 2.6.1.42, 2.6.1.5, 2.6.1.57, 2.6.1.58, 2.6.1.60, 2.6.1.7, 2.6.1.9
   2-oxoglutarate + L-phenylalanine <-> keto-phenylpyruvate + L-glutamate  (intracellular)
   Genes: M9W_RS00450

2. L-phenylalanine:NAD+ oxidoreductase (deaminating), EC 1.4.1.20, 1.4.1.9
   H2O + NAD(+) + L-phenylalanine <-> H(+) + NADH(2-) + NH4(+) + keto-phenylpyruvate  (intracellular)
   Genes: M9W_RS00450

3. (S)-3-hydroxyacyl-CoA:NAD+ oxidoreductase, EC 1.1.1.157, 1.1.1.35
   H(+) + NADH(2-) + 3-oxoadipyl-CoA(5-) <-> 3-hydroxyadipyl-CoA + NAD(+)  (intracellular)
   Genes: M9W_RS02820

4. (3S)-3-hydroxyacyl-CoA hydro-lyase, EC 4.2.1.17
   H2O + 2,3-didehydroadipoyl-CoA <-> 3-hydroxyadipyl-CoA  (intracellular)
   Genes: M9W_RS02820

5. L-Phenylalanine:oxygen oxidoreductase (deaminating), EC 1.4.3.2
   H2O + dioxygen + L-phenylalanine <-> NH4(+) + keto-phenylpyruvate + hydrogen peroxide  (intracellular)
   Genes: M9W_RS00450

6. L-phenylalanine:pyruvate aminotransferase, EC 2.6.1.58
   pyruvate + L-phenylalanine <-> keto-phenylpyruvate + L-alanine zwitterion  (intracellular)
   Genes: M9W_RS00450

Genes: M9W_RS00450, M9W_RS02820